One subsystem of Lactobacillus casei 21/1 (Tjmoutinho/Lactobacillus), a genome-scale metabolic model of Lacticaseibacillus casei 21/1: 7 reactions and 3 genes.
The model file names no subsystems; reactions are grouped by the subsystem or pathway that their identifiers have in BiGG, VMH, KEGG or MetaCyc, so a group may be only a fragment of its pathway.

1. rxn04723, EC 1.2.1.-
   H2O + NAD + 3-Methylsalicylaldehyde <-> NADH + 2 H+ + 3-Methylsalicylate  (cytosol)
   Genes: 1051651_._3_._peg_._137

2. (2-naphthyl)methanol:NAD+ oxidoreductase, EC 1.1.1.1
   NAD + (2-Naphthyl)methanol <-> NADH + H+ + 2-Naphthaldehyde  (cytosol)
   Genes: 1051651_._3_._peg_._2296 or 1051651_._3_._peg_._791

3. rxn04737, EC 1.2.1.-
   H2O + NAD + 2-Naphthaldehyde <-> NADH + 2 H+ + 2-Naphthoic acid  (cytosol)
   Genes: 1051651_._3_._peg_._137

4. salicylaldehyde:NAD+ oxidoreductase, EC 1.2.1.-, 1.2.1.65
   H2O + NAD + Salicylaldehyde <-> NADH + 2 H+ + SALC  (cytosol)
   Genes: 1051651_._3_._peg_._137

5. 1-hydroxymethylnaphthalene:NAD+ oxidoreductase, EC 1.1.1.1
   NAD + 1-Naphthalenemethanol <-> NADH + H+ + 1-Naphthaldehyde  (cytosol)
   Genes: 1051651_._3_._peg_._2296 or 1051651_._3_._peg_._791

6. rxn04727, EC 1.2.1.-
   H2O + NAD + 1-Naphthaldehyde <-> NADH + 2 H+ + 1-Naphthoic acid  (cytosol)
   Genes: 1051651_._3_._peg_._137

7. rxn04744, EC 1.2.1.-
   H2O + NAD + 4-Hydroxymethylsalicylaldehyde <-> NADH + 2 H+ + 4-Hydroxymethylsalicylate  (cytosol)
   Genes: 1051651_._3_._peg_._137

Genes: 1051651_._3_._peg_._137, 1051651_._3_._peg_._2296, 1051651_._3_._peg_._791

Subsystem: Naphthalene degradation